EMBL GEMs Propionibacterium freudenreichii subsp freudenreichii DSM 20271: Oxidative Phosphorylation
Organism: Propionibacterium freudenreichii subsp freudenreichii DSM 20271
13 reactions and 17 genes.
The model file names no subsystems; reactions are grouped by the subsystem or pathway that their identifiers have in BiGG, VMH, KEGG or MetaCyc, so a group may be only a fragment of its pathway.

1. Glycerol-3-phosphate dehydrogenase (ubiquinone-8) (G3PD5)
   Glycerol 3-phosphate + Ubiquinone-8 → Dihydroxyacetone phosphate + Ubiquinol-8  (cytosol)
   Genes: (WP_013161183.1 and WP_013161184.1) or (WP_013161183.1 and WP_013161184.1 and WP_044636104.1)

2. Glycerol-3-phosphate dehydrogenase (demethylmenaquinone-8) (G3PD7), EC 1.1.99.5
   2-Demethylmenaquinone 8 + Glycerol 3-phosphate → 2-Demethylmenaquinol 8 + Dihydroxyacetone phosphate  (cytosol)
   Genes: (WP_013161183.1 and WP_013161184.1) or (WP_013161183.1 and WP_013161184.1 and WP_044636104.1)

3. L-Lactate dehydrogenase (ubiquinone) (L_LACD2), EC 1.1.2.3
   L-Lactate + Ubiquinone-8 → Pyruvate + Ubiquinol-8  (cytosol)
   Genes: WP_013161708.1 and WP_013161710.1 and WP_036942067.1

4. Pyruvate oxidase (POX)
   H2O + Pyruvate + Ubiquinone-8 → Acetate + CO2 + Ubiquinol-8  (cytosol)
   Genes: WP_013160369.1

5. NAD transhydrogenase (NADTRHD), EC 1.6.1.3
   Nicotinamide adenine dinucleotide + Nicotinamide adenine dinucleotide phosphate - reduced → Nicotinamide adenine dinucleotide - reduced + Nicotinamide adenine dinucleotide phosphate  (cytosol)
   Genes: WP_013161989.1 and WP_013161990.1

6. Nitrate reductase (Ubiquinol-8) (NO3R1)
   2 H+ [cytosol] + Nitrate [cytosol] + Ubiquinol-8 [cytosol] → H2O [cytosol] + Nitrite [cytosol] + Ubiquinone-8 [cytosol] + 2 H+ [extracellular space]
   Genes: WP_013162007.1 and WP_036943471.1 and WP_044636422.1 and WP_080774551.1

7. QRr
   H+ + Nicotinamide adenine dinucleotide phosphate - reduced + Ubiquinone → Nicotinamide adenine dinucleotide phosphate + Ubiquinol  (cytosol)
   Genes: WP_013160075.1

8. NAD(P) transhydrogenase (THD2), EC 1.6.1.1
   Nicotinamide adenine dinucleotide - reduced [cytosol] + Nicotinamide adenine dinucleotide phosphate [cytosol] + 2 H+ [extracellular space] → 2 H+ [cytosol] + Nicotinamide adenine dinucleotide [cytosol] + Nicotinamide adenine dinucleotide phosphate - reduced [cytosol]
   Genes: WP_013161989.1 and WP_013161990.1

9. NAD(P) transhydrogenase (periplasm) (THD2pp), EC 1.6.1.1
   Nicotinamide adenine dinucleotide - reduced [cytosol] + Nicotinamide adenine dinucleotide phosphate [cytosol] + 2 H+ [periplasm] → 2 H+ [cytosol] + Nicotinamide adenine dinucleotide [cytosol] + Nicotinamide adenine dinucleotide phosphate - reduced [cytosol]
   Genes: WP_013161989.1 and WP_013161990.1

10. Thioredoxin reductase (NADPH) (TRDR), EC 1.8.1.9
   H+ + Nicotinamide adenine dinucleotide phosphate - reduced + Oxidized thioredoxin → Nicotinamide adenine dinucleotide phosphate + Reduced thioredoxin  (cytosol)
   Genes: WP_013161660.1 or WP_044636526.1 or WP_052809090.1

11. Glycerol-3-phosphate dehydrogenase (menaquinone-8) (G3PD6)
   Glycerol 3-phosphate + Menaquinone 8 → Dihydroxyacetone phosphate + Menaquinol 8  (cytosol)
   Genes: (WP_013161183.1 and WP_013161184.1) or (WP_013161183.1 and WP_013161184.1 and WP_044636104.1)

12. Nitrate reductase (Menaquinol-8) (NO3R2)
   2 H+ [cytosol] + Menaquinol 8 [cytosol] + Nitrate [cytosol] → H2O [cytosol] + Menaquinone 8 [cytosol] + Nitrite [cytosol] + 2 H+ [extracellular space]
   Genes: WP_013162007.1 and WP_036943471.1 and WP_044636422.1 and WP_080774551.1

13. L-Lactate dehydrogenase (menaquinone) (L_LACD3), EC 1.1.2.3
   L-Lactate + Menaquinone 8 → Menaquinol 8 + Pyruvate  (cytosol)
   Genes: WP_013161708.1 and WP_013161710.1 and WP_036942067.1